One subsystem of output_pathwaytools_sf301 (PaulineGHG/aucomana), a genome-scale metabolic model of an organism or community that the file does not name: 3 reactions and 4 genes.

1. peptidoglycan synthetase, penicillin-binding protein 1A
   a nascent peptidoglycan with (L-alanyl-γ-D-glutamyl-meso-2,6-diaminopimeloyl-D-alanyl-D-alanine) pentapeptide + H2O → a nascent peptidoglycan with (L-alanyl-γ-D-glutamyl-meso-2,6-diaminopimeloyl-D-alanine) tetrapeptide + D-alanine  (cytosol)
   Genes: (SF3414) or (SF0141)

2. peptidoglycan synthetase, penicillin-binding protein 1A
   a nascent peptidoglycan with (L-alanyl-γ-D-glutamyl-meso-2,6-diaminopimeloyl-D-alanyl-D-alanine) pentapeptide + ditrans,octacis-undecaprenyldiphospho-[(N-acetyl-β-D-glucosaminyl)-(1,4)-]-N-acetyl-α-D-muramoyl-L-alanyl-γ-D-glutamyl-meso-2,6-diaminopimeloyl-D-alanyl-D-alanine → a nascent peptidoglycan with (L-alanyl-γ-D-glutamyl-meso-2,6-diaminopimeloyl-D-alanyl-D-alanine) pentapeptide + di-trans,octa-cis-undecaprenyl diphosphate  (cytosol)
   Genes: (SF3414) or (SF0141)

3. peptidoglycan transpeptidase (Gram-negative bacteria)
   a peptidoglycan with (L-alanyl-γ-D-glutamyl-meso-2,6-diaminopimeloyl-D-alanine) tetrapeptide + a nascent peptidoglycan with (L-alanyl-γ-D-glutamyl-meso-2,6-diaminopimeloyl-D-alanyl-D-alanine) pentapeptide → a nascent peptidoglycan with D,D cross-links (meso-diaminopimelate containing) + D-alanine  (cytosol)
   Genes: (SF0081) or (SF3414) or (SF0646) or (SF0141)

Genes: SF3414, SF0141, SF0081, SF0646

Subsystem: peptidoglycan maturation (meso-diaminopimelate containing)